One subsystem of LR_RA_Cellulose (itsamit/BovineGut), a genome-scale metabolic model of an organism or community that the file does not name: 5 reactions and 8 genes.
The model file names no subsystems; reactions are grouped by the subsystem or pathway that their identifiers have in BiGG, VMH, KEGG or MetaCyc, so a group may be only a fragment of its pathway.

1. (S)-3-Hydroxybutanoyl-CoA:NAD+ oxidoreductase, EC 1.1.1.211, 1.1.1.35
   (S)-3-Hydroxybutyryl-CoA + NAD ⇌ Acetoacetyl-CoA + NADH + H+  (c0ra)
   Genes: (unknown gene and (fig|6666666.1104744.peg.2092)) or fig|6666666.1104744.peg.2092

2. primary_alcohol:NAD+ oxidoreductase, EC 1.1.1.1, 1.1.1.71
   1-Alcohol + NAD ⇌ RCHO + NADH + H+  (c0ra)
   Genes: fig|6666666.1104744.peg.3680 or fig|6666666.1104744.peg.3371 or fig|6666666.1104744.peg.3437

3. (S)-3-Hydroxybutanoyl-CoA hydro-lyase, EC 4.2.1.-, 4.2.1.17, 4.2.1.55
   (S)-3-Hydroxybutyryl-CoA ⇌ Crotonyl-CoA + H2O  (c0ra)
   Genes: fig|6666666.1104744.peg.2088

4. primary_alcohol:NAD+ oxidoreductase, EC 1.1.1.1, 1.1.1.71
   1-Alcohol + NAD ⇌ RCHO + NADH + H+  (c0lr)
   Genes: fig|6666666.1104740.peg.721 or fig|6666666.1104740.peg.1872 or fig|6666666.1104740.peg.1532

5. Acetyl-CoA:acetyl-CoA C-acetyltransferase, EC 2.3.1.9
   2 Acetyl-CoA → CoA + Acetoacetyl-CoA  (c0lr)
   Genes: unknown gene

Genes: fig|6666666.1104744.peg.2092, fig|6666666.1104744.peg.3680, fig|6666666.1104744.peg.3371, fig|6666666.1104744.peg.3437, fig|6666666.1104744.peg.2088, fig|6666666.1104740.peg.721, fig|6666666.1104740.peg.1872, fig|6666666.1104740.peg.1532

Subsystem: Fatty Acid Degradation